EC_HMR_wBiomass (SysBioChalmers/EnzymeConstrained_humanModels): Transport (part 52 of 102)
Organism: Homo sapiens
22879 reactions.
The model file names no subsystems; reactions are grouped by the subsystem or pathway that their identifiers have in BiGG, VMH, KEGG or MetaCyc, so a group may be only a fragment of its pathway.

11805. (No9) (HMR_0580No9)
   0.000473485 prot_Q99943 [peroxisome] + pmet_HMR_0580 [mitochondria] → CoA [mitochondria] + phosphatidate-CL pool [mitochondria]

11806. (No1) (HMR_0581No1)
   pmet_HMR_0581 [mitochondria] + 3.1141e-05 prot_O75420 [peroxisome] → CDP-diacylglycerol-CL pool [mitochondria] + PPi [mitochondria]

11807. (No1) (HMR_0586No1)
   CDP-diacylglycerol-CL pool [mitochondria] + PG-CL pool [mitochondria] + 50.813 prot_Q9UJA2 [peroxisome] → CL pool [mitochondria] + CMP [mitochondria]

11808. (No2) (HMR_0581No2)
   pmet_HMR_0581 [mitochondria] + 2.80584e-05 prot_O96017 [peroxisome] → CDP-diacylglycerol-CL pool [mitochondria] + PPi [mitochondria]

11809. (No1) (HMR_0589No1)
   0.000473485 prot_Q8WTS1 [peroxisome] + pmet_HMR_0589 [cytosol] → CoA [cytosol] + phosphatidate-LD-PC pool [cytosol]

11810. (No2) (HMR_0589No2)
   0.000473485 prot_Q9NRZ5 [peroxisome] + pmet_HMR_0589 [cytosol] → CoA [cytosol] + phosphatidate-LD-PC pool [cytosol]

11811. (No3) (HMR_0589No3)
   1.41723e-07 prot_Q6ZWT7 [peroxisome] + pmet_HMR_0589 [cytosol] → CoA [cytosol] + phosphatidate-LD-PC pool [cytosol]

11812. (No4) (HMR_0589No4)
   0.000473485 prot_Q9NUQ2 [peroxisome] + pmet_HMR_0589 [cytosol] → CoA [cytosol] + phosphatidate-LD-PC pool [cytosol]

11813. (No5) (HMR_0589No5)
   0.000473485 prot_Q9NRZ7 [peroxisome] + pmet_HMR_0589 [cytosol] → CoA [cytosol] + phosphatidate-LD-PC pool [cytosol]

11814. (No6) (HMR_0589No6)
   0.000473485 prot_O15120 [peroxisome] + pmet_HMR_0589 [cytosol] → CoA [cytosol] + phosphatidate-LD-PC pool [cytosol]

11815. (No7) (HMR_0589No7)
   1.41723e-07 prot_Q6ZNC8 [peroxisome] + pmet_HMR_0589 [cytosol] → CoA [cytosol] + phosphatidate-LD-PC pool [cytosol]

11816. (No8) (HMR_0589No8)
   0.000473485 prot_Q6UWP7 [peroxisome] + pmet_HMR_0589 [cytosol] → CoA [cytosol] + phosphatidate-LD-PC pool [cytosol]

11817. (No9) (HMR_0589No9)
   0.000473485 prot_Q99943 [peroxisome] + pmet_HMR_0589 [cytosol] → CoA [cytosol] + phosphatidate-LD-PC pool [cytosol]

11818. (No1) (HMR_0590No1)
   0.000473485 prot_Q8WTS1 [peroxisome] + pmet_HMR_0590 [cytosol] → CoA [cytosol] + phosphatidate-LD-PE pool [cytosol]

11819. (No2) (HMR_0590No2)
   0.000473485 prot_Q9NRZ5 [peroxisome] + pmet_HMR_0590 [cytosol] → CoA [cytosol] + phosphatidate-LD-PE pool [cytosol]

11820. (No3) (HMR_0590No3)
   1.41723e-07 prot_Q6ZWT7 [peroxisome] + pmet_HMR_0590 [cytosol] → CoA [cytosol] + phosphatidate-LD-PE pool [cytosol]

11821. (No4) (HMR_0590No4)
   0.000473485 prot_Q9NUQ2 [peroxisome] + pmet_HMR_0590 [cytosol] → CoA [cytosol] + phosphatidate-LD-PE pool [cytosol]

11822. (No5) (HMR_0590No5)
   0.000473485 prot_Q9NRZ7 [peroxisome] + pmet_HMR_0590 [cytosol] → CoA [cytosol] + phosphatidate-LD-PE pool [cytosol]

11823. (No6) (HMR_0590No6)
   0.000473485 prot_O15120 [peroxisome] + pmet_HMR_0590 [cytosol] → CoA [cytosol] + phosphatidate-LD-PE pool [cytosol]

11824. (No7) (HMR_0590No7)
   1.41723e-07 prot_Q6ZNC8 [peroxisome] + pmet_HMR_0590 [cytosol] → CoA [cytosol] + phosphatidate-LD-PE pool [cytosol]

11825. (No8) (HMR_0590No8)
   0.000473485 prot_Q6UWP7 [peroxisome] + pmet_HMR_0590 [cytosol] → CoA [cytosol] + phosphatidate-LD-PE pool [cytosol]

11826. (No9) (HMR_0590No9)
   0.000473485 prot_Q99943 [peroxisome] + pmet_HMR_0590 [cytosol] → CoA [cytosol] + phosphatidate-LD-PE pool [cytosol]

11827. (No1) (HMR_0591No1)
   0.000473485 prot_Q8WTS1 [peroxisome] + pmet_HMR_0591 [cytosol] → CoA [cytosol] + phosphatidate-LD-PS pool [cytosol]

11828. (No2) (HMR_0591No2)
   0.000473485 prot_Q9NRZ5 [peroxisome] + pmet_HMR_0591 [cytosol] → CoA [cytosol] + phosphatidate-LD-PS pool [cytosol]

11829. (No3) (HMR_0591No3)
   1.41723e-07 prot_Q6ZWT7 [peroxisome] + pmet_HMR_0591 [cytosol] → CoA [cytosol] + phosphatidate-LD-PS pool [cytosol]

11830. (No4) (HMR_0591No4)
   0.000473485 prot_Q9NUQ2 [peroxisome] + pmet_HMR_0591 [cytosol] → CoA [cytosol] + phosphatidate-LD-PS pool [cytosol]

11831. (No5) (HMR_0591No5)
   0.000473485 prot_Q9NRZ7 [peroxisome] + pmet_HMR_0591 [cytosol] → CoA [cytosol] + phosphatidate-LD-PS pool [cytosol]

11832. (No6) (HMR_0591No6)
   0.000473485 prot_O15120 [peroxisome] + pmet_HMR_0591 [cytosol] → CoA [cytosol] + phosphatidate-LD-PS pool [cytosol]

11833. (No7) (HMR_0591No7)
   1.41723e-07 prot_Q6ZNC8 [peroxisome] + pmet_HMR_0591 [cytosol] → CoA [cytosol] + phosphatidate-LD-PS pool [cytosol]

11834. (No8) (HMR_0591No8)
   0.000473485 prot_Q6UWP7 [peroxisome] + pmet_HMR_0591 [cytosol] → CoA [cytosol] + phosphatidate-LD-PS pool [cytosol]

11835. (No9) (HMR_0591No9)
   0.000473485 prot_Q99943 [peroxisome] + pmet_HMR_0591 [cytosol] → CoA [cytosol] + phosphatidate-LD-PS pool [cytosol]

11836. (No1) (HMR_0592No1)
   0.000473485 prot_Q8WTS1 [peroxisome] + pmet_HMR_0592 [cytosol] → CoA [cytosol] + phosphatidate-LD-PI pool [cytosol]

11837. (No2) (HMR_0592No2)
   0.000473485 prot_Q9NRZ5 [peroxisome] + pmet_HMR_0592 [cytosol] → CoA [cytosol] + phosphatidate-LD-PI pool [cytosol]

11838. (No3) (HMR_0592No3)
   1.41723e-07 prot_Q6ZWT7 [peroxisome] + pmet_HMR_0592 [cytosol] → CoA [cytosol] + phosphatidate-LD-PI pool [cytosol]

11839. (No4) (HMR_0592No4)
   0.000473485 prot_Q9NUQ2 [peroxisome] + pmet_HMR_0592 [cytosol] → CoA [cytosol] + phosphatidate-LD-PI pool [cytosol]

11840. (No5) (HMR_0592No5)
   0.000473485 prot_Q9NRZ7 [peroxisome] + pmet_HMR_0592 [cytosol] → CoA [cytosol] + phosphatidate-LD-PI pool [cytosol]

11841. (No6) (HMR_0592No6)
   0.000473485 prot_O15120 [peroxisome] + pmet_HMR_0592 [cytosol] → CoA [cytosol] + phosphatidate-LD-PI pool [cytosol]

11842. (No7) (HMR_0592No7)
   1.41723e-07 prot_Q6ZNC8 [peroxisome] + pmet_HMR_0592 [cytosol] → CoA [cytosol] + phosphatidate-LD-PI pool [cytosol]

11843. (No8) (HMR_0592No8)
   0.000473485 prot_Q6UWP7 [peroxisome] + pmet_HMR_0592 [cytosol] → CoA [cytosol] + phosphatidate-LD-PI pool [cytosol]

11844. (No9) (HMR_0592No9)
   0.000473485 prot_Q99943 [peroxisome] + pmet_HMR_0592 [cytosol] → CoA [cytosol] + phosphatidate-LD-PI pool [cytosol]

11845. (No1) (HMR_0593No1)
   0.000473485 prot_Q8WTS1 [peroxisome] + pmet_HMR_0593 [cytosol] → CoA [cytosol] + phosphatidate-LD-SM pool [cytosol]

11846. (No2) (HMR_0593No2)
   0.000473485 prot_Q9NRZ5 [peroxisome] + pmet_HMR_0593 [cytosol] → CoA [cytosol] + phosphatidate-LD-SM pool [cytosol]

11847. (No3) (HMR_0593No3)
   1.41723e-07 prot_Q6ZWT7 [peroxisome] + pmet_HMR_0593 [cytosol] → CoA [cytosol] + phosphatidate-LD-SM pool [cytosol]

11848. (No4) (HMR_0593No4)
   0.000473485 prot_Q9NUQ2 [peroxisome] + pmet_HMR_0593 [cytosol] → CoA [cytosol] + phosphatidate-LD-SM pool [cytosol]

11849. (No5) (HMR_0593No5)
   0.000473485 prot_Q9NRZ7 [peroxisome] + pmet_HMR_0593 [cytosol] → CoA [cytosol] + phosphatidate-LD-SM pool [cytosol]

11850. (No6) (HMR_0593No6)
   0.000473485 prot_O15120 [peroxisome] + pmet_HMR_0593 [cytosol] → CoA [cytosol] + phosphatidate-LD-SM pool [cytosol]

11851. (No7) (HMR_0593No7)
   1.41723e-07 prot_Q6ZNC8 [peroxisome] + pmet_HMR_0593 [cytosol] → CoA [cytosol] + phosphatidate-LD-SM pool [cytosol]

11852. (No8) (HMR_0593No8)
   0.000473485 prot_Q6UWP7 [peroxisome] + pmet_HMR_0593 [cytosol] → CoA [cytosol] + phosphatidate-LD-SM pool [cytosol]

11853. (No9) (HMR_0593No9)
   0.000473485 prot_Q99943 [peroxisome] + pmet_HMR_0593 [cytosol] → CoA [cytosol] + phosphatidate-LD-SM pool [cytosol]

11854. (No1) (HMR_0594No1)
   0.000473485 prot_Q8WTS1 [peroxisome] + pmet_HMR_0594 [cytosol] → CoA [cytosol] + phosphatidate-bile-PC pool [cytosol]

11855. (No2) (HMR_0594No2)
   0.000473485 prot_Q9NRZ5 [peroxisome] + pmet_HMR_0594 [cytosol] → CoA [cytosol] + phosphatidate-bile-PC pool [cytosol]

11856. (No3) (HMR_0594No3)
   1.41723e-07 prot_Q6ZWT7 [peroxisome] + pmet_HMR_0594 [cytosol] → CoA [cytosol] + phosphatidate-bile-PC pool [cytosol]

11857. (No4) (HMR_0594No4)
   0.000473485 prot_Q9NUQ2 [peroxisome] + pmet_HMR_0594 [cytosol] → CoA [cytosol] + phosphatidate-bile-PC pool [cytosol]

11858. (No5) (HMR_0594No5)
   0.000473485 prot_Q9NRZ7 [peroxisome] + pmet_HMR_0594 [cytosol] → CoA [cytosol] + phosphatidate-bile-PC pool [cytosol]

11859. (No6) (HMR_0594No6)
   0.000473485 prot_O15120 [peroxisome] + pmet_HMR_0594 [cytosol] → CoA [cytosol] + phosphatidate-bile-PC pool [cytosol]

11860. (No7) (HMR_0594No7)
   1.41723e-07 prot_Q6ZNC8 [peroxisome] + pmet_HMR_0594 [cytosol] → CoA [cytosol] + phosphatidate-bile-PC pool [cytosol]

11861. (No8) (HMR_0594No8)
   0.000473485 prot_Q6UWP7 [peroxisome] + pmet_HMR_0594 [cytosol] → CoA [cytosol] + phosphatidate-bile-PC pool [cytosol]

11862. (No9) (HMR_0594No9)
   0.000473485 prot_Q99943 [peroxisome] + pmet_HMR_0594 [cytosol] → CoA [cytosol] + phosphatidate-bile-PC pool [cytosol]

11863. (No1) (HMR_0597No1)
   7.84683e-07 prot_O14494 [peroxisome] + pmet_HMR_0597 [cytosol] → 1,2-diacylglycerol-LD-PC pool [cytosol] + Pi [cytosol]

11864. (No2) (HMR_0597No2)
   7.84683e-07 prot_Q92539 [peroxisome] + pmet_HMR_0597 [cytosol] → 1,2-diacylglycerol-LD-PC pool [cytosol] + Pi [cytosol]

11865. (No3) (HMR_0597No3)
   7.84683e-07 prot_Q96GM1 [peroxisome] + pmet_HMR_0597 [cytosol] → 1,2-diacylglycerol-LD-PC pool [cytosol] + Pi [cytosol]

11866. (No4) (HMR_0597No4)
   7.84683e-07 prot_Q7Z2D5 [peroxisome] + pmet_HMR_0597 [cytosol] → 1,2-diacylglycerol-LD-PC pool [cytosol] + Pi [cytosol]

11867. (No5) (HMR_0597No5)
   7.84683e-07 prot_Q6T4P5 [peroxisome] + pmet_HMR_0597 [cytosol] → 1,2-diacylglycerol-LD-PC pool [cytosol] + Pi [cytosol]

11868. (No6) (HMR_0597No6)
   7.84683e-07 prot_Q9BQK8 [peroxisome] + pmet_HMR_0597 [cytosol] → 1,2-diacylglycerol-LD-PC pool [cytosol] + Pi [cytosol]

11869. (No7) (HMR_0597No7)
   7.84683e-07 prot_Q14693 [peroxisome] + pmet_HMR_0597 [cytosol] → 1,2-diacylglycerol-LD-PC pool [cytosol] + Pi [cytosol]

11870. (No8) (HMR_0597No8)
   7.84683e-07 prot_O43688 [peroxisome] + pmet_HMR_0597 [cytosol] → 1,2-diacylglycerol-LD-PC pool [cytosol] + Pi [cytosol]

11871. (No9) (HMR_0597No9)
   7.84683e-07 prot_Q8NEB5 [peroxisome] + pmet_HMR_0597 [cytosol] → 1,2-diacylglycerol-LD-PC pool [cytosol] + Pi [cytosol]

11872. (No10) (HMR_0597No10)
   7.84683e-07 prot_O14495 [peroxisome] + pmet_HMR_0597 [cytosol] → 1,2-diacylglycerol-LD-PC pool [cytosol] + Pi [cytosol]

11873. (No11) (HMR_0597No11)
   7.84683e-07 prot_Q5VZY2 [peroxisome] + pmet_HMR_0597 [cytosol] → 1,2-diacylglycerol-LD-PC pool [cytosol] + Pi [cytosol]

11874. (No1) (HMR_0598No1)
   7.84683e-07 prot_O14494 [peroxisome] + pmet_HMR_0598 [cytosol] → 1,2-diacylglycerol-LD-PE pool [cytosol] + Pi [cytosol]

11875. (No2) (HMR_0598No2)
   7.84683e-07 prot_Q92539 [peroxisome] + pmet_HMR_0598 [cytosol] → 1,2-diacylglycerol-LD-PE pool [cytosol] + Pi [cytosol]

11876. (No3) (HMR_0598No3)
   7.84683e-07 prot_Q96GM1 [peroxisome] + pmet_HMR_0598 [cytosol] → 1,2-diacylglycerol-LD-PE pool [cytosol] + Pi [cytosol]

11877. (No4) (HMR_0598No4)
   7.84683e-07 prot_Q7Z2D5 [peroxisome] + pmet_HMR_0598 [cytosol] → 1,2-diacylglycerol-LD-PE pool [cytosol] + Pi [cytosol]

11878. (No5) (HMR_0598No5)
   7.84683e-07 prot_Q6T4P5 [peroxisome] + pmet_HMR_0598 [cytosol] → 1,2-diacylglycerol-LD-PE pool [cytosol] + Pi [cytosol]

11879. (No6) (HMR_0598No6)
   7.84683e-07 prot_Q9BQK8 [peroxisome] + pmet_HMR_0598 [cytosol] → 1,2-diacylglycerol-LD-PE pool [cytosol] + Pi [cytosol]

11880. (No7) (HMR_0598No7)
   7.84683e-07 prot_Q14693 [peroxisome] + pmet_HMR_0598 [cytosol] → 1,2-diacylglycerol-LD-PE pool [cytosol] + Pi [cytosol]

11881. (No8) (HMR_0598No8)
   7.84683e-07 prot_O43688 [peroxisome] + pmet_HMR_0598 [cytosol] → 1,2-diacylglycerol-LD-PE pool [cytosol] + Pi [cytosol]

11882. (No9) (HMR_0598No9)
   7.84683e-07 prot_Q8NEB5 [peroxisome] + pmet_HMR_0598 [cytosol] → 1,2-diacylglycerol-LD-PE pool [cytosol] + Pi [cytosol]

11883. (No10) (HMR_0598No10)
   7.84683e-07 prot_O14495 [peroxisome] + pmet_HMR_0598 [cytosol] → 1,2-diacylglycerol-LD-PE pool [cytosol] + Pi [cytosol]

11884. (No11) (HMR_0598No11)
   7.84683e-07 prot_Q5VZY2 [peroxisome] + pmet_HMR_0598 [cytosol] → 1,2-diacylglycerol-LD-PE pool [cytosol] + Pi [cytosol]

11885. (No1) (HMR_0599No1)
   7.84683e-07 prot_O14494 [peroxisome] + pmet_HMR_0599 [cytosol] → 1,2-diacylglycerol-LD-PS pool [cytosol] + Pi [cytosol]

11886. (No2) (HMR_0599No2)
   7.84683e-07 prot_Q92539 [peroxisome] + pmet_HMR_0599 [cytosol] → 1,2-diacylglycerol-LD-PS pool [cytosol] + Pi [cytosol]

11887. (No3) (HMR_0599No3)
   7.84683e-07 prot_Q96GM1 [peroxisome] + pmet_HMR_0599 [cytosol] → 1,2-diacylglycerol-LD-PS pool [cytosol] + Pi [cytosol]

11888. (No4) (HMR_0599No4)
   7.84683e-07 prot_Q7Z2D5 [peroxisome] + pmet_HMR_0599 [cytosol] → 1,2-diacylglycerol-LD-PS pool [cytosol] + Pi [cytosol]

11889. (No5) (HMR_0599No5)
   7.84683e-07 prot_Q6T4P5 [peroxisome] + pmet_HMR_0599 [cytosol] → 1,2-diacylglycerol-LD-PS pool [cytosol] + Pi [cytosol]

11890. (No6) (HMR_0599No6)
   7.84683e-07 prot_Q9BQK8 [peroxisome] + pmet_HMR_0599 [cytosol] → 1,2-diacylglycerol-LD-PS pool [cytosol] + Pi [cytosol]

11891. (No7) (HMR_0599No7)
   7.84683e-07 prot_Q14693 [peroxisome] + pmet_HMR_0599 [cytosol] → 1,2-diacylglycerol-LD-PS pool [cytosol] + Pi [cytosol]

11892. (No8) (HMR_0599No8)
   7.84683e-07 prot_O43688 [peroxisome] + pmet_HMR_0599 [cytosol] → 1,2-diacylglycerol-LD-PS pool [cytosol] + Pi [cytosol]

11893. (No9) (HMR_0599No9)
   7.84683e-07 prot_Q8NEB5 [peroxisome] + pmet_HMR_0599 [cytosol] → 1,2-diacylglycerol-LD-PS pool [cytosol] + Pi [cytosol]

11894. (No10) (HMR_0599No10)
   7.84683e-07 prot_O14495 [peroxisome] + pmet_HMR_0599 [cytosol] → 1,2-diacylglycerol-LD-PS pool [cytosol] + Pi [cytosol]

11895. (No11) (HMR_0599No11)
   7.84683e-07 prot_Q5VZY2 [peroxisome] + pmet_HMR_0599 [cytosol] → 1,2-diacylglycerol-LD-PS pool [cytosol] + Pi [cytosol]

11896. (No1) (HMR_0600No1)
   7.84683e-07 prot_O14494 [peroxisome] + pmet_HMR_0600 [cytosol] → 1,2-diacylglycerol-LD-PI pool [cytosol] + Pi [cytosol]

11897. (No2) (HMR_0600No2)
   7.84683e-07 prot_Q92539 [peroxisome] + pmet_HMR_0600 [cytosol] → 1,2-diacylglycerol-LD-PI pool [cytosol] + Pi [cytosol]

11898. (No3) (HMR_0600No3)
   7.84683e-07 prot_Q96GM1 [peroxisome] + pmet_HMR_0600 [cytosol] → 1,2-diacylglycerol-LD-PI pool [cytosol] + Pi [cytosol]

11899. (No4) (HMR_0600No4)
   7.84683e-07 prot_Q7Z2D5 [peroxisome] + pmet_HMR_0600 [cytosol] → 1,2-diacylglycerol-LD-PI pool [cytosol] + Pi [cytosol]

11900. (No5) (HMR_0600No5)
   7.84683e-07 prot_Q6T4P5 [peroxisome] + pmet_HMR_0600 [cytosol] → 1,2-diacylglycerol-LD-PI pool [cytosol] + Pi [cytosol]

11901. (No6) (HMR_0600No6)
   7.84683e-07 prot_Q9BQK8 [peroxisome] + pmet_HMR_0600 [cytosol] → 1,2-diacylglycerol-LD-PI pool [cytosol] + Pi [cytosol]

11902. (No7) (HMR_0600No7)
   7.84683e-07 prot_Q14693 [peroxisome] + pmet_HMR_0600 [cytosol] → 1,2-diacylglycerol-LD-PI pool [cytosol] + Pi [cytosol]

11903. (No8) (HMR_0600No8)
   7.84683e-07 prot_O43688 [peroxisome] + pmet_HMR_0600 [cytosol] → 1,2-diacylglycerol-LD-PI pool [cytosol] + Pi [cytosol]

11904. (No9) (HMR_0600No9)
   7.84683e-07 prot_Q8NEB5 [peroxisome] + pmet_HMR_0600 [cytosol] → 1,2-diacylglycerol-LD-PI pool [cytosol] + Pi [cytosol]

11905. (No10) (HMR_0600No10)
   7.84683e-07 prot_O14495 [peroxisome] + pmet_HMR_0600 [cytosol] → 1,2-diacylglycerol-LD-PI pool [cytosol] + Pi [cytosol]

11906. (No11) (HMR_0600No11)
   7.84683e-07 prot_Q5VZY2 [peroxisome] + pmet_HMR_0600 [cytosol] → 1,2-diacylglycerol-LD-PI pool [cytosol] + Pi [cytosol]

11907. (No1) (HMR_0601No1)
   7.84683e-07 prot_O14494 [peroxisome] + pmet_HMR_0601 [cytosol] → 1,2-diacylglycerol-LD-SM pool [cytosol] + Pi [cytosol]

11908. (No2) (HMR_0601No2)
   7.84683e-07 prot_Q92539 [peroxisome] + pmet_HMR_0601 [cytosol] → 1,2-diacylglycerol-LD-SM pool [cytosol] + Pi [cytosol]

11909. (No3) (HMR_0601No3)
   7.84683e-07 prot_Q96GM1 [peroxisome] + pmet_HMR_0601 [cytosol] → 1,2-diacylglycerol-LD-SM pool [cytosol] + Pi [cytosol]

11910. (No4) (HMR_0601No4)
   7.84683e-07 prot_Q7Z2D5 [peroxisome] + pmet_HMR_0601 [cytosol] → 1,2-diacylglycerol-LD-SM pool [cytosol] + Pi [cytosol]

11911. (No5) (HMR_0601No5)
   7.84683e-07 prot_Q6T4P5 [peroxisome] + pmet_HMR_0601 [cytosol] → 1,2-diacylglycerol-LD-SM pool [cytosol] + Pi [cytosol]

11912. (No6) (HMR_0601No6)
   7.84683e-07 prot_Q9BQK8 [peroxisome] + pmet_HMR_0601 [cytosol] → 1,2-diacylglycerol-LD-SM pool [cytosol] + Pi [cytosol]

11913. (No7) (HMR_0601No7)
   7.84683e-07 prot_Q14693 [peroxisome] + pmet_HMR_0601 [cytosol] → 1,2-diacylglycerol-LD-SM pool [cytosol] + Pi [cytosol]

11914. (No8) (HMR_0601No8)
   7.84683e-07 prot_O43688 [peroxisome] + pmet_HMR_0601 [cytosol] → 1,2-diacylglycerol-LD-SM pool [cytosol] + Pi [cytosol]

11915. (No9) (HMR_0601No9)
   7.84683e-07 prot_Q8NEB5 [peroxisome] + pmet_HMR_0601 [cytosol] → 1,2-diacylglycerol-LD-SM pool [cytosol] + Pi [cytosol]

11916. (No10) (HMR_0601No10)
   7.84683e-07 prot_O14495 [peroxisome] + pmet_HMR_0601 [cytosol] → 1,2-diacylglycerol-LD-SM pool [cytosol] + Pi [cytosol]

11917. (No11) (HMR_0601No11)
   7.84683e-07 prot_Q5VZY2 [peroxisome] + pmet_HMR_0601 [cytosol] → 1,2-diacylglycerol-LD-SM pool [cytosol] + Pi [cytosol]

11918. (No1) (HMR_0602No1)
   7.84683e-07 prot_O14494 [peroxisome] + pmet_HMR_0602 [cytosol] → 1,2-diacylglycerol-bile-PC pool [cytosol] + Pi [cytosol]

11919. (No2) (HMR_0602No2)
   7.84683e-07 prot_Q92539 [peroxisome] + pmet_HMR_0602 [cytosol] → 1,2-diacylglycerol-bile-PC pool [cytosol] + Pi [cytosol]

11920. (No3) (HMR_0602No3)
   7.84683e-07 prot_Q96GM1 [peroxisome] + pmet_HMR_0602 [cytosol] → 1,2-diacylglycerol-bile-PC pool [cytosol] + Pi [cytosol]

11921. (No4) (HMR_0602No4)
   7.84683e-07 prot_Q7Z2D5 [peroxisome] + pmet_HMR_0602 [cytosol] → 1,2-diacylglycerol-bile-PC pool [cytosol] + Pi [cytosol]

11922. (No5) (HMR_0602No5)
   7.84683e-07 prot_Q6T4P5 [peroxisome] + pmet_HMR_0602 [cytosol] → 1,2-diacylglycerol-bile-PC pool [cytosol] + Pi [cytosol]

11923. (No6) (HMR_0602No6)
   7.84683e-07 prot_Q9BQK8 [peroxisome] + pmet_HMR_0602 [cytosol] → 1,2-diacylglycerol-bile-PC pool [cytosol] + Pi [cytosol]

11924. (No7) (HMR_0602No7)
   7.84683e-07 prot_Q14693 [peroxisome] + pmet_HMR_0602 [cytosol] → 1,2-diacylglycerol-bile-PC pool [cytosol] + Pi [cytosol]

11925. (No8) (HMR_0602No8)
   7.84683e-07 prot_O43688 [peroxisome] + pmet_HMR_0602 [cytosol] → 1,2-diacylglycerol-bile-PC pool [cytosol] + Pi [cytosol]

11926. (No9) (HMR_0602No9)
   7.84683e-07 prot_Q8NEB5 [peroxisome] + pmet_HMR_0602 [cytosol] → 1,2-diacylglycerol-bile-PC pool [cytosol] + Pi [cytosol]

11927. (No10) (HMR_0602No10)
   7.84683e-07 prot_O14495 [peroxisome] + pmet_HMR_0602 [cytosol] → 1,2-diacylglycerol-bile-PC pool [cytosol] + Pi [cytosol]

11928. (No11) (HMR_0602No11)
   7.84683e-07 prot_Q5VZY2 [peroxisome] + pmet_HMR_0602 [cytosol] → 1,2-diacylglycerol-bile-PC pool [cytosol] + Pi [cytosol]

11929. (No1) (HMR_0607No1)
   3.1141e-05 prot_O75420 [peroxisome] + pmet_HMR_0607 [cytosol] → CTP [cytosol] + phosphatidate-LD-PI pool [cytosol]

11930. (No2) (HMR_0607No2)
   2.80584e-05 prot_O96017 [peroxisome] + pmet_HMR_0607 [cytosol] → CTP [cytosol] + phosphatidate-LD-PI pool [cytosol]

11931. (No1) (HMR_0613No1)
   CDP-diacylglycerol-LD-PI pool [endoplasmic reticulum] + inositol [endoplasmic reticulum] + 5.9274e-06 prot_O14735 [peroxisome] → CMP [endoplasmic reticulum] + PI pool [endoplasmic reticulum]

11932. (No1) (HMR_0614No1)
   0.000201532 prot_Q9Y6K0 [peroxisome] + pmet_HMR_0614 [cytosol] → CMP [cytosol] + PE-LD pool [cytosol]

11933. (No2) (HMR_0614No2)
   0.000179211 prot_Q9C0D9 [peroxisome] + pmet_HMR_0614 [cytosol] → CMP [cytosol] + PE-LD pool [cytosol]

11934. (No1) (HMR_0615No1)
   0.000201532 prot_Q9Y6K0 [peroxisome] + pmet_HMR_0615 [cytosol] → CMP [cytosol] + PE-PS-LD pool [cytosol]

11935. (No1) (HMR_0616No1)
   CO2 [cytosol] + PE-PS-LD pool [cytosol] + 0.00651042 prot_Q9UG56 [peroxisome] → PS-LD pool [cytosol]

11936. (No2) (HMR_0615No2)
   0.000179211 prot_Q9C0D9 [peroxisome] + pmet_HMR_0615 [cytosol] → CMP [cytosol] + PE-PS-LD pool [cytosol]

11937. (No1) (HMR_0625No1)
   0.000201532 prot_Q8WUD6 [peroxisome] + pmet_HMR_0625 [cytosol] → CMP [cytosol] + PC-LD pool [cytosol]

11938. (No2) (HMR_0625No2)
   0.000201532 prot_Q9Y6K0 [peroxisome] + pmet_HMR_0625 [cytosol] → CMP [cytosol] + PC-LD pool [cytosol]

11939. (No1) (HMR_0629No1)
   pmet_HMR_0629 [cytosol] + 1.34354e-08 prot_Q13393 [peroxisome] → choline [cytosol] + phosphatidate-LD-PC pool [cytosol]

11940. (No2) (HMR_0629No2)
   pmet_HMR_0629 [cytosol] + 1.34354e-08 prot_Q8IV08 [peroxisome] → choline [cytosol] + phosphatidate-LD-PC pool [cytosol]

11941. (No3) (HMR_0629No3)
   pmet_HMR_0629 [cytosol] + 1.34354e-08 prot_O14939 [peroxisome] → choline [cytosol] + phosphatidate-LD-PC pool [cytosol]

11942. (No4) (HMR_0629No4)
   pmet_HMR_0629 [cytosol] + 1.34354e-08 prot_Q96BZ4 [peroxisome] → choline [cytosol] + phosphatidate-LD-PC pool [cytosol]

11943. (No5) (HMR_0629No5)
   pmet_HMR_0629 [cytosol] + 2.20109e-08 prot_Q8N2A8 [peroxisome] → choline [cytosol] + phosphatidate-LD-PC pool [cytosol]

11944. (No1) (HMR_0630No1)
   7.03235e-07 prot_O15496 [peroxisome] + pmet_HMR_0630 [cytosol] → 2-lysolecithin pool [cytosol] + fatty acid-LD-PC pool [cytosol]

11945. (No2) (HMR_0630No2)
   7.03235e-07 prot_Q9NZ20 [peroxisome] + pmet_HMR_0630 [cytosol] → 2-lysolecithin pool [cytosol] + fatty acid-LD-PC pool [cytosol]

11946. (No3) (HMR_0630No3)
   7.03235e-07 prot_Q9UP65 [peroxisome] + pmet_HMR_0630 [cytosol] → 2-lysolecithin pool [cytosol] + fatty acid-LD-PC pool [cytosol]

11947. (No4) (HMR_0630No4)
   7.38211e-06 prot_P47712 [peroxisome] + pmet_HMR_0630 [cytosol] → 2-lysolecithin pool [cytosol] + fatty acid-LD-PC pool [cytosol]

11948. (No5) (HMR_0630No5)
   7.03235e-07 prot_Q9UNK4 [peroxisome] + pmet_HMR_0630 [cytosol] → 2-lysolecithin pool [cytosol] + fatty acid-LD-PC pool [cytosol]

11949. (No6) (HMR_0630No6)
   7.03235e-07 prot_Q9BZM1 [peroxisome] + pmet_HMR_0630 [cytosol] → 2-lysolecithin pool [cytosol] + fatty acid-LD-PC pool [cytosol]

11950. (No7) (HMR_0630No7)
   7.03235e-07 prot_P39877 [peroxisome] + pmet_HMR_0630 [cytosol] → 2-lysolecithin pool [cytosol] + fatty acid-LD-PC pool [cytosol]

11951. (No8) (HMR_0630No8)
   7.03235e-07 prot_Q9BX93 [peroxisome] + pmet_HMR_0630 [cytosol] → 2-lysolecithin pool [cytosol] + fatty acid-LD-PC pool [cytosol]

11952. (No9) (HMR_0630No9)
   7.03235e-07 prot_Q9BZM2 [peroxisome] + pmet_HMR_0630 [cytosol] → 2-lysolecithin pool [cytosol] + fatty acid-LD-PC pool [cytosol]

11953. (No10) (HMR_0630No10)
   7.03235e-07 prot_Q86XP0 [peroxisome] + pmet_HMR_0630 [cytosol] → 2-lysolecithin pool [cytosol] + fatty acid-LD-PC pool [cytosol]

11954. (No11) (HMR_0630No11)
   7.38211e-06 prot_Q6P1J6 [peroxisome] + pmet_HMR_0630 [cytosol] → 2-lysolecithin pool [cytosol] + fatty acid-LD-PC pool [cytosol]

11955. (No12) (HMR_0630No12)
   7.03235e-07 prot_Q68DD2 [peroxisome] + pmet_HMR_0630 [cytosol] → 2-lysolecithin pool [cytosol] + fatty acid-LD-PC pool [cytosol]

11956. (No13) (HMR_0630No13)
   7.03235e-07 prot_P04054 [peroxisome] + pmet_HMR_0630 [cytosol] → 2-lysolecithin pool [cytosol] + fatty acid-LD-PC pool [cytosol]

11957. (No14) (HMR_0630No14)
   7.03235e-07 prot_P53816 [peroxisome] + pmet_HMR_0630 [cytosol] → 2-lysolecithin pool [cytosol] + fatty acid-LD-PC pool [cytosol]

11958. (No15) (HMR_0630No15)
   7.03235e-07 prot_O60733 [peroxisome] + pmet_HMR_0630 [cytosol] → 2-lysolecithin pool [cytosol] + fatty acid-LD-PC pool [cytosol]

11959. (No16) (HMR_0630No16)
   7.03235e-07 prot_Q5R387 [peroxisome] + pmet_HMR_0630 [cytosol] → 2-lysolecithin pool [cytosol] + fatty acid-LD-PC pool [cytosol]

11960. (No17) (HMR_0630No17)
   7.03235e-07 prot_Q3MJ16 [peroxisome] + pmet_HMR_0630 [cytosol] → 2-lysolecithin pool [cytosol] + fatty acid-LD-PC pool [cytosol]

11961. (No18) (HMR_0630No18)
   7.03235e-07 prot_P14555 [peroxisome] + pmet_HMR_0630 [cytosol] → 2-lysolecithin pool [cytosol] + fatty acid-LD-PC pool [cytosol]

11962. (No19) (HMR_0630No19)
   7.03235e-07 prot_Q9NZK7 [peroxisome] + pmet_HMR_0630 [cytosol] → 2-lysolecithin pool [cytosol] + fatty acid-LD-PC pool [cytosol]

11963. (No20) (HMR_0630No20)
   7.03235e-07 prot_P0C869 [peroxisome] + pmet_HMR_0630 [cytosol] → 2-lysolecithin pool [cytosol] + fatty acid-LD-PC pool [cytosol]

11964. (No1) (HMR_0632No1)
   49.1541 prot_Q7L5N7 [peroxisome] + pmet_HMR_0632 [cytosol] → CoA [cytosol] + PC-LD pool [cytosol]

11965. (No2) (HMR_0632No2)
   1.41723e-07 prot_Q6P1A2 [peroxisome] + pmet_HMR_0632 [cytosol] → CoA [cytosol] + PC-LD pool [cytosol]

11966. (No3) (HMR_0632No3)
   49.1541 prot_Q8NF37 [peroxisome] + pmet_HMR_0632 [cytosol] → CoA [cytosol] + PC-LD pool [cytosol]

11967. (No4) (HMR_0632No4)
   1.41723e-07 prot_Q643R3 [peroxisome] + pmet_HMR_0632 [cytosol] → CoA [cytosol] + PC-LD pool [cytosol]

11968. (No1) (HMR_0633No1)
   pmet_HMR_0633 [cytosol] + 1.59642e-07 prot_O95372 [peroxisome] → fatty acid-LD-PC pool [cytosol] + sn-glycerol-3-PC [cytosol]

11969. (No1) (HMR_0635No1)
   H2O [cytosol] + sn-glycerol-3-PC [cytosol] + 1.26263e-06 prot_Q9NPB8 [peroxisome] → choline [cytosol] + sn-glycerol-3-phosphate [cytosol]

11970. (No1) (HMR_9805No1)
   H2O [cytosol] + sn-glycerol-3-PC [cytosol] + 4.2735e-06 prot_Q6UWR7 [peroxisome] → glycerol [cytosol] + phosphocholine [cytosol]

11971. (No2) (HMR_0633No2)
   pmet_HMR_0633 [cytosol] + 7.38211e-06 prot_Q8IY17 [peroxisome] → fatty acid-LD-PC pool [cytosol] + sn-glycerol-3-PC [cytosol]

11972. (No3) (HMR_0633No3)
   1.41723e-07 prot_Q8NCC3 [peroxisome] + pmet_HMR_0633 [cytosol] → fatty acid-LD-PC pool [cytosol] + sn-glycerol-3-PC [cytosol]

11973. (No4) (HMR_0633No4)
   pmet_HMR_0633 [cytosol] + 4.2735e-08 prot_Q9UHV8 [peroxisome] → fatty acid-LD-PC pool [cytosol] + sn-glycerol-3-PC [cytosol]

11974. (No5) (HMR_0633No5)
   pmet_HMR_0633 [cytosol] + 4.2735e-08 prot_Q05315 [peroxisome] → fatty acid-LD-PC pool [cytosol] + sn-glycerol-3-PC [cytosol]

11975. (No6) (HMR_0633No6)
   7.38211e-06 prot_P47712 [peroxisome] + pmet_HMR_0633 [cytosol] → fatty acid-LD-PC pool [cytosol] + sn-glycerol-3-PC [cytosol]

11976. (No7) (HMR_0633No7)
   pmet_HMR_0633 [cytosol] + 1.59642e-07 prot_O75608 [peroxisome] → fatty acid-LD-PC pool [cytosol] + sn-glycerol-3-PC [cytosol]

11977. (No8) (HMR_0633No8)
   pmet_HMR_0633 [cytosol] + 4.2735e-08 prot_Q6ZV29 [peroxisome] → fatty acid-LD-PC pool [cytosol] + sn-glycerol-3-PC [cytosol]

11978. (No9) (HMR_0633No9)
   pmet_HMR_0633 [cytosol] + 7.38211e-06 prot_Q9NP80 [peroxisome] → fatty acid-LD-PC pool [cytosol] + sn-glycerol-3-PC [cytosol]

11979. (No10) (HMR_0633No10)
   7.38211e-06 prot_Q6P1J6 [peroxisome] + pmet_HMR_0633 [cytosol] → fatty acid-LD-PC pool [cytosol] + sn-glycerol-3-PC [cytosol]

11980. (No11) (HMR_0633No11)
   7.50751e-06 prot_Q86U10 [peroxisome] + pmet_HMR_0633 [cytosol] → fatty acid-LD-PC pool [cytosol] + sn-glycerol-3-PC [cytosol]

11981. (No12) (HMR_0633No12)
   pmet_HMR_0633 [cytosol] + 4.2735e-08 prot_Q9UBD9 [peroxisome] → fatty acid-LD-PC pool [cytosol] + sn-glycerol-3-PC [cytosol]

11982. (No1) (HMR_0636No1)
   pmet_HMR_0636 [cytosol] + 1.73611 prot_Q9Y259 [peroxisome] → ADP [cytosol] + phosphocholine [cytosol]

11983. (No2) (HMR_0636No2)
   pmet_HMR_0636 [cytosol] + 1.73611 prot_P35790 [peroxisome] → ADP [cytosol] + phosphocholine [cytosol]

11984. (No1) (HMR_0638No1)
   pmet_HMR_0638 [cytosol] + 8.34168e-06 prot_Q9Y5K3 [peroxisome] → CDP-choline [cytosol] + H+ [cytosol] + PPi [cytosol]

11985. (No2) (HMR_0638No2)
   pmet_HMR_0638 [cytosol] + 8.34168e-06 prot_P49585 [peroxisome] → CDP-choline [cytosol] + H+ [cytosol] + PPi [cytosol]

11986. (No1) (HMR_0641No1)
   pmet_HMR_0641 [cytosol] + 1.19065e-07 prot_P22303 [peroxisome] → acetate [cytosol] + choline [cytosol]

11987. (No2) (HMR_0641No2)
   pmet_HMR_0641 [cytosol] + 1.93844e-07 prot_P06276 [peroxisome] → acetate [cytosol] + choline [cytosol]

11988. (No1) (HMR_0642No1)
   1.34354e-08 prot_Q13393 [peroxisome] + pmet_HMR_0642 [cytosol] → ethanolamine [cytosol] + phosphatidate-LD-PE pool [cytosol]

11989. (No2) (HMR_0642No2)
   1.34354e-08 prot_Q8IV08 [peroxisome] + pmet_HMR_0642 [cytosol] → ethanolamine [cytosol] + phosphatidate-LD-PE pool [cytosol]

11990. (No3) (HMR_0642No3)
   1.34354e-08 prot_O14939 [peroxisome] + pmet_HMR_0642 [cytosol] → ethanolamine [cytosol] + phosphatidate-LD-PE pool [cytosol]

11991. (No4) (HMR_0642No4)
   1.34354e-08 prot_Q96BZ4 [peroxisome] + pmet_HMR_0642 [cytosol] → ethanolamine [cytosol] + phosphatidate-LD-PE pool [cytosol]

11992. (No1) (HMR_0643No1)
   7.03235e-07 prot_O15496 [peroxisome] + pmet_HMR_0643 [cytosol] → 1-acyl-PE pool [cytosol] + fatty acid-LD-PE pool [cytosol]

11993. (No2) (HMR_0643No2)
   7.03235e-07 prot_Q9NZ20 [peroxisome] + pmet_HMR_0643 [cytosol] → 1-acyl-PE pool [cytosol] + fatty acid-LD-PE pool [cytosol]

11994. (No3) (HMR_0643No3)
   7.03235e-07 prot_Q9UP65 [peroxisome] + pmet_HMR_0643 [cytosol] → 1-acyl-PE pool [cytosol] + fatty acid-LD-PE pool [cytosol]

11995. (No4) (HMR_0643No4)
   7.38211e-06 prot_P47712 [peroxisome] + pmet_HMR_0643 [cytosol] → 1-acyl-PE pool [cytosol] + fatty acid-LD-PE pool [cytosol]

11996. (No5) (HMR_0643No5)
   7.03235e-07 prot_Q9UNK4 [peroxisome] + pmet_HMR_0643 [cytosol] → 1-acyl-PE pool [cytosol] + fatty acid-LD-PE pool [cytosol]

11997. (No6) (HMR_0643No6)
   7.03235e-07 prot_Q9BZM1 [peroxisome] + pmet_HMR_0643 [cytosol] → 1-acyl-PE pool [cytosol] + fatty acid-LD-PE pool [cytosol]

11998. (No7) (HMR_0643No7)
   7.03235e-07 prot_P39877 [peroxisome] + pmet_HMR_0643 [cytosol] → 1-acyl-PE pool [cytosol] + fatty acid-LD-PE pool [cytosol]

11999. (No8) (HMR_0643No8)
   7.03235e-07 prot_Q9BX93 [peroxisome] + pmet_HMR_0643 [cytosol] → 1-acyl-PE pool [cytosol] + fatty acid-LD-PE pool [cytosol]

12000. (No9) (HMR_0643No9)
   7.03235e-07 prot_Q9BZM2 [peroxisome] + pmet_HMR_0643 [cytosol] → 1-acyl-PE pool [cytosol] + fatty acid-LD-PE pool [cytosol]

12001. (No10) (HMR_0643No10)
   7.03235e-07 prot_Q86XP0 [peroxisome] + pmet_HMR_0643 [cytosol] → 1-acyl-PE pool [cytosol] + fatty acid-LD-PE pool [cytosol]

12002. (No11) (HMR_0643No11)
   7.38211e-06 prot_Q6P1J6 [peroxisome] + pmet_HMR_0643 [cytosol] → 1-acyl-PE pool [cytosol] + fatty acid-LD-PE pool [cytosol]

12003. (No12) (HMR_0643No12)
   7.03235e-07 prot_Q68DD2 [peroxisome] + pmet_HMR_0643 [cytosol] → 1-acyl-PE pool [cytosol] + fatty acid-LD-PE pool [cytosol]

12004. (No13) (HMR_0643No13)
   7.03235e-07 prot_P04054 [peroxisome] + pmet_HMR_0643 [cytosol] → 1-acyl-PE pool [cytosol] + fatty acid-LD-PE pool [cytosol]

12005. (No14) (HMR_0643No14)
   7.03235e-07 prot_P53816 [peroxisome] + pmet_HMR_0643 [cytosol] → 1-acyl-PE pool [cytosol] + fatty acid-LD-PE pool [cytosol]

12006. (No15) (HMR_0643No15)
   7.03235e-07 prot_O60733 [peroxisome] + pmet_HMR_0643 [cytosol] → 1-acyl-PE pool [cytosol] + fatty acid-LD-PE pool [cytosol]

12007. (No16) (HMR_0643No16)
   7.03235e-07 prot_Q5R387 [peroxisome] + pmet_HMR_0643 [cytosol] → 1-acyl-PE pool [cytosol] + fatty acid-LD-PE pool [cytosol]

12008. (No17) (HMR_0643No17)
   7.03235e-07 prot_Q3MJ16 [peroxisome] + pmet_HMR_0643 [cytosol] → 1-acyl-PE pool [cytosol] + fatty acid-LD-PE pool [cytosol]

12009. (No18) (HMR_0643No18)
   7.03235e-07 prot_P14555 [peroxisome] + pmet_HMR_0643 [cytosol] → 1-acyl-PE pool [cytosol] + fatty acid-LD-PE pool [cytosol]

12010. (No19) (HMR_0643No19)
   7.03235e-07 prot_Q9NZK7 [peroxisome] + pmet_HMR_0643 [cytosol] → 1-acyl-PE pool [cytosol] + fatty acid-LD-PE pool [cytosol]

12011. (No20) (HMR_0643No20)
   7.03235e-07 prot_P0C869 [peroxisome] + pmet_HMR_0643 [cytosol] → 1-acyl-PE pool [cytosol] + fatty acid-LD-PE pool [cytosol]

12012. (No1) (HMR_0644No1)
   49.1541 prot_Q7L5N7 [peroxisome] + pmet_HMR_0644 [cytosol] → CoA [cytosol] + PE-LD pool [cytosol]

12013. (No2) (HMR_0644No2)
   1.41723e-07 prot_Q6P1A2 [peroxisome] + pmet_HMR_0644 [cytosol] → CoA [cytosol] + PE-LD pool [cytosol]

12014. (No3) (HMR_0644No3)
   49.1541 prot_Q8NF37 [peroxisome] + pmet_HMR_0644 [cytosol] → CoA [cytosol] + PE-LD pool [cytosol]

12015. (No4) (HMR_0644No4)
   1.41723e-07 prot_Q643R3 [peroxisome] + pmet_HMR_0644 [cytosol] → CoA [cytosol] + PE-LD pool [cytosol]

12016. (No1) (HMR_0645No1)
   1.59642e-07 prot_O95372 [peroxisome] + pmet_HMR_0645 [cytosol] → fatty acid-LD-PE pool [cytosol] + sn-glycerol-3-PE [cytosol]

12017. (No1) (HMR_0646No1)
   H2O [cytosol] + sn-glycerol-3-PE [cytosol] + 1.26263e-06 prot_Q9NPB8 [peroxisome] → ethanolamine [cytosol] + sn-glycerol-3-phosphate [cytosol]

12018. (No2) (HMR_0645No2)
   7.38211e-06 prot_Q8IY17 [peroxisome] + pmet_HMR_0645 [cytosol] → fatty acid-LD-PE pool [cytosol] + sn-glycerol-3-PE [cytosol]

12019. (No3) (HMR_0645No3)
   1.41723e-07 prot_Q8NCC3 [peroxisome] + pmet_HMR_0645 [cytosol] → fatty acid-LD-PE pool [cytosol] + sn-glycerol-3-PE [cytosol]

12020. (No4) (HMR_0645No4)
   4.2735e-08 prot_Q9UHV8 [peroxisome] + pmet_HMR_0645 [cytosol] → fatty acid-LD-PE pool [cytosol] + sn-glycerol-3-PE [cytosol]

12021. (No5) (HMR_0645No5)
   4.2735e-08 prot_Q05315 [peroxisome] + pmet_HMR_0645 [cytosol] → fatty acid-LD-PE pool [cytosol] + sn-glycerol-3-PE [cytosol]

12022. (No6) (HMR_0645No6)
   7.38211e-06 prot_P47712 [peroxisome] + pmet_HMR_0645 [cytosol] → fatty acid-LD-PE pool [cytosol] + sn-glycerol-3-PE [cytosol]

12023. (No7) (HMR_0645No7)
   1.59642e-07 prot_O75608 [peroxisome] + pmet_HMR_0645 [cytosol] → fatty acid-LD-PE pool [cytosol] + sn-glycerol-3-PE [cytosol]

12024. (No8) (HMR_0645No8)
   4.2735e-08 prot_Q6ZV29 [peroxisome] + pmet_HMR_0645 [cytosol] → fatty acid-LD-PE pool [cytosol] + sn-glycerol-3-PE [cytosol]

12025. (No9) (HMR_0645No9)
   7.38211e-06 prot_Q9NP80 [peroxisome] + pmet_HMR_0645 [cytosol] → fatty acid-LD-PE pool [cytosol] + sn-glycerol-3-PE [cytosol]

12026. (No10) (HMR_0645No10)
   7.38211e-06 prot_Q6P1J6 [peroxisome] + pmet_HMR_0645 [cytosol] → fatty acid-LD-PE pool [cytosol] + sn-glycerol-3-PE [cytosol]

12027. (No11) (HMR_0645No11)
   7.50751e-06 prot_Q86U10 [peroxisome] + pmet_HMR_0645 [cytosol] → fatty acid-LD-PE pool [cytosol] + sn-glycerol-3-PE [cytosol]

12028. (No12) (HMR_0645No12)
   4.2735e-08 prot_Q9UBD9 [peroxisome] + pmet_HMR_0645 [cytosol] → fatty acid-LD-PE pool [cytosol] + sn-glycerol-3-PE [cytosol]

12029. (No1) (HMR_0648No1)
   1.73611 prot_Q9Y259 [peroxisome] + pmet_HMR_0648 [cytosol] → ADP [cytosol] + ethanolamine-phosphate [cytosol]

12030. (No2) (HMR_0648No2)
   1.73611 prot_P35790 [peroxisome] + pmet_HMR_0648 [cytosol] → ADP [cytosol] + ethanolamine-phosphate [cytosol]

12031. (No3) (HMR_0648No3)
   pmet_HMR_0648 [cytosol] + 1.73611 prot_Q9HBU6 [peroxisome] → ADP [cytosol] + ethanolamine-phosphate [cytosol]

12032. (No4) (HMR_0648No4)
   pmet_HMR_0648 [cytosol] + 1.73611 prot_Q9NVF9 [peroxisome] → ADP [cytosol] + ethanolamine-phosphate [cytosol]

12033. (No1) (HMR_0660No1)
   1.34354e-08 prot_Q13393 [peroxisome] + pmet_HMR_0660 [cytosol] → phosphatidate-LD-PS pool [cytosol] + serine [cytosol]

12034. (No2) (HMR_0660No2)
   1.34354e-08 prot_Q8IV08 [peroxisome] + pmet_HMR_0660 [cytosol] → phosphatidate-LD-PS pool [cytosol] + serine [cytosol]

12035. (No3) (HMR_0660No3)
   1.34354e-08 prot_O14939 [peroxisome] + pmet_HMR_0660 [cytosol] → phosphatidate-LD-PS pool [cytosol] + serine [cytosol]

12036. (No4) (HMR_0660No4)
   1.34354e-08 prot_Q96BZ4 [peroxisome] + pmet_HMR_0660 [cytosol] → phosphatidate-LD-PS pool [cytosol] + serine [cytosol]

12037. (No1) (HMR_7611No1)
   pmet_HMR_7611 [cytosol] + 7.50751e-06 prot_Q5IS43 [peroxisome] → 1-organyl-2-lyso-sn-glycero-3-phosphocholine [cytosol] + acetate [cytosol]

12038. (No2) (HMR_7611No2)
   pmet_HMR_7611 [cytosol] + 7.50751e-06 prot_Q15102 [peroxisome] → 1-organyl-2-lyso-sn-glycero-3-phosphocholine [cytosol] + acetate [cytosol]

12039. (No3) (HMR_7611No3)
   pmet_HMR_7611 [cytosol] + 7.50751e-06 prot_Q99487 [peroxisome] → 1-organyl-2-lyso-sn-glycero-3-phosphocholine [cytosol] + acetate [cytosol]

12040. (No4) (HMR_7611No4)
   7.50751e-06 prot_Q86U10 [peroxisome] + pmet_HMR_7611 [cytosol] → 1-organyl-2-lyso-sn-glycero-3-phosphocholine [cytosol] + acetate [cytosol]

12041. (No5) (HMR_7611No5)
   pmet_HMR_7611 [cytosol] + 7.50751e-06 prot_P68402 [peroxisome] → 1-organyl-2-lyso-sn-glycero-3-phosphocholine [cytosol] + acetate [cytosol]

12042. (No1) (HMR_7612No1)
   2-acetyl-1-alkyl-sn-glycero-3-phosphocholine [extracellular] + H2O [extracellular] + 7.50751e-06 prot_Q13093 [peroxisome] → 1-organyl-2-lyso-sn-glycero-3-phosphocholine [extracellular] + acetate [extracellular]

12043. (No1) (HMR_7613No1)
   49.1541 prot_Q7L5N7 [peroxisome] + pmet_HMR_7613 [cytosol] → 2-acetyl-1-alkyl-sn-glycero-3-phosphocholine [cytosol] + CoA [cytosol]

12044. (No2) (HMR_7613No2)
   49.1541 prot_Q8NF37 [peroxisome] + pmet_HMR_7613 [cytosol] → 2-acetyl-1-alkyl-sn-glycero-3-phosphocholine [cytosol] + CoA [cytosol]

12045. (No1) (HMR_8421No1)
   1.19065e-07 prot_P22303 [peroxisome] + pmet_HMR_8421 [extracellular] → acetate [extracellular] + choline [extracellular]

12046. (No2) (HMR_8421No2)
   1.93844e-07 prot_P06276 [peroxisome] + pmet_HMR_8421 [extracellular] → acetate [extracellular] + choline [extracellular]

12047. (No1) (HMR_8518No1)
   7.50751e-06 prot_Q5IS43 [peroxisome] + pmet_HMR_8518 [cytosol] → 1-alkyl-2-lysoglycerol-3-phosphocholine [cytosol] + acetate [cytosol]

12048. (No2) (HMR_8518No2)
   7.50751e-06 prot_Q15102 [peroxisome] + pmet_HMR_8518 [cytosol] → 1-alkyl-2-lysoglycerol-3-phosphocholine [cytosol] + acetate [cytosol]

12049. (No3) (HMR_8518No3)
   7.50751e-06 prot_Q99487 [peroxisome] + pmet_HMR_8518 [cytosol] → 1-alkyl-2-lysoglycerol-3-phosphocholine [cytosol] + acetate [cytosol]

12050. (No4) (HMR_8518No4)
   7.50751e-06 prot_Q86U10 [peroxisome] + pmet_HMR_8518 [cytosol] → 1-alkyl-2-lysoglycerol-3-phosphocholine [cytosol] + acetate [cytosol]

12051. (No5) (HMR_8518No5)
   7.50751e-06 prot_P68402 [peroxisome] + pmet_HMR_8518 [cytosol] → 1-alkyl-2-lysoglycerol-3-phosphocholine [cytosol] + acetate [cytosol]

12052. (No1) (HMR_8519No1)
   2-acetyl-1-alkyl-sn-glycero-3-phosphocholine [extracellular] + H2O [extracellular] + 7.50751e-06 prot_Q13093 [peroxisome] → 1-alkyl-2-lysoglycerol-3-phosphocholine [extracellular] + acetate [extracellular]

12053. (No1) (HMR_8523No1)
   1.34354e-08 prot_Q13393 [peroxisome] + pmet_HMR_8523 [Golgi apparatus] → choline [Golgi apparatus] + phosphatidate-LD-PC pool [Golgi apparatus]